noradrenaline and adrenaline degradation in an organism or community that the file does not name
Subsystem of L_lactis_310 (DriesClose/Validation-PaRMMoSaHN), a genome-scale metabolic model of an organism or community that the file does not name. It holds 59 reactions and 6 genes.

1. 2,5-dioxopentanoate:NADP+ 5-oxidoreductase (rxn00196_c0), EC 1.2.1.3, 1.1.1.70
   H2O + NADP + 2,5-Dioxopentanoate <=> 2 H+ + 2-Oxoglutarate + NADPH  (cytosol)
   Genes: MAHDIM_12250

2. Ethanol:NAD+ oxidoreductase (rxn00543_c0), EC 1.1.1.1
   NAD + Ethanol <=> H+ + NADH + Acetaldehyde  (cytosol)
   Genes: MAHDIM_12250

3. Acetaldehyde:NAD+ oxidoreductase (rxn00506_c0), EC 1.2.1.3, 1.1.1.70
   H2O + NAD + Acetaldehyde => 2 H+ + NADH + Acetate  (cytosol)
   Genes: MAHDIM_12250

4. 3-aminopropanal:NAD+ oxidoreductase (rxn00653_c0), EC 1.2.1.3, 1.1.1.70
   2 H+ + NADH + beta-Alanine <=> H2O + NAD + 3-Aminopropanal  (cytosol)
   Genes: MAHDIM_12250

5. Glycerol:NAD+ oxidoreductase (rxn00763_c0), EC 1.1.1.1
   NAD + Glycerol <=> H+ + NADH + D-Glyceraldehyde  (cytosol)
   Genes: MAHDIM_01965 or MAHDIM_02315 or MAHDIM_10890 or MAHDIM_12250

6. D-Glyceraldehyde:NAD+ oxidoreductase (rxn01286_c0), EC 1.2.1.3, 1.1.1.70
   H2O + NAD + D-Glyceraldehyde => 2 H+ + NADH + Glycerate  (cytosol)
   Genes: MAHDIM_12250

7. 4-Aminobutyraldehyde:NAD+ oxidoreductase (rxn01459_c0), EC 1.2.1.3, 1.1.1.70
   H2O + NADP + 4-Aminobutanal => 2 H+ + NADPH + GABA  (cytosol)
   Genes: MAHDIM_12250

8. Retinol:NAD+ oxidoreductase (rxn01530_c0), EC 1.1.1.1
   NAD + Retinol <=> H+ + NADH + Retinal  (cytosol)
   Genes: MAHDIM_00735 or MAHDIM_12250

9. Tryptamine:oxygen oxidoreductase(deaminating)(flavin-containing) (rxn01564_c0), EC 1.4.3.4, 1.4.3.9
   H2O + O2 + Tryptamine => NH3 + H2O2 + Indoleacetaldehyde  (cytosol)
   Genes: MAHDIM_01715

10. Indole-3-acetaldehyde:NAD+ oxidoreductase (rxn01937_c0), EC 1.2.1.3, 1.1.1.70
   H2O + NAD + Indoleacetaldehyde <=> 2 H+ + NADH + Indoleacetate  (cytosol)
   Genes: MAHDIM_12250

11. Propane-1,3-diol:NAD+ 1-oxidoreductase (rxn01710_c0), EC 1.1.1.1
   H+ + NADH + Propanal <=> NAD + Optal  (cytosol)
   Genes: MAHDIM_12250

12. Tyramine:oxygen oxidoreductase(deaminating)(flavin-containing) (rxn01715_c0), EC 1.4.3.4, 1.4.3.9
   H2O + O2 + Tyramine => NH3 + H2O2 + 4-Hydroxyphenylacetaldehyde  (cytosol)
   Genes: MAHDIM_01715

13. 4-Hydroxyphenylethanol:NAD+ oxidoreductase (rxn02996_c0), EC 1.1.1.1
   NAD + Tyrosol <=> H+ + NADH + 4-Hydroxyphenylacetaldehyde  (cytosol)
   Genes: MAHDIM_12250

14. Aminoacetone:oxygen oxidoreductase(deaminating)(flavin-containing) (rxn01833_c0), EC 1.4.3.4, 1.4.3.9
   H2O + O2 + Aminoacetone => NH3 + H2O2 + 2-Oxopropanal  (cytosol)
   Genes: MAHDIM_01715

15. ALDEHYDE DEHYDROGENASE (rxn38862_c0), EC 1.2.1.3, 1.1.1.70
   H2O + NAD + 2-Oxopropanal => 2 H+ + Pyruvate + NADH  (cytosol)
   Genes: MAHDIM_12250

16. 4-[(1R)-2-Amino-1-hydroxyethyl]-1,2-benzenediol:oxygen oxidoreductase(deaminating)(flavin-containing) (rxn01836_c0), EC 1.4.3.4, 1.4.3.9
   H2O + O2 + Arterenol => NH3 + H2O2 + 3,4-Dihydroxymandelaldehyde  (cytosol)
   Genes: MAHDIM_01715

17. 3,4-Dihydroxyphenylethyleneglycol:NAD+ oxidoreductase (rxn03333_c0), EC 1.1.1.1
   NAD + 3,4-Dihydroxyphenylethyleneglycol <=> H+ + NADH + 3,4-Dihydroxymandelaldehyde  (cytosol)
   Genes: MAHDIM_12250

18. 3,4-Dihydroxymandelaldehyde:NAD+ oxidoreductase (rxn03335_c0), EC 1.2.1.3, 1.1.1.70
   H2O + NAD + 3,4-Dihydroxymandelaldehyde <=> 2 H+ + NADH + Dihydroxymandelic acid  (cytosol)
   Genes: MAHDIM_12250

19. 4-aminobutanal:NAD+ 1-oxidoreductase (rxn01851_c0), EC 1.2.1.3, 1.1.1.70
   H2O + NAD + 4-Aminobutanal => 2 H+ + NADH + GABA  (cytosol)
   Genes: MAHDIM_12250

20. Phenylethylalcohol:NAD+ oxidoreductase (rxn01902_c0), EC 1.1.1.1
   NAD + 2-phenylethanol <=> H+ + NADH + alpha-Tolualdehyde  (cytosol)
   Genes: MAHDIM_12250

21. Phenethylamine:oxygen oxidoreductase (deaminating) (rxn01903_c0), EC 1.4.3.4, 1.4.3.9
   H2O + O2 + Phenethylamine => NH3 + H2O2 + alpha-Tolualdehyde  (cytosol)
   Genes: MAHDIM_01715

22. 5-Hydroxytryptamine:oxygen oxidoreductase(deaminating)(flavin-containing) (rxn02081_c0), EC 1.4.3.4, 1.4.3.9
   H2O + O2 + Serotonin => NH3 + H2O2 + 5-Hydroxyindoleacetaldehyde  (cytosol)
   Genes: MAHDIM_01715

23. 5-Hydroxyindoleacetaldehyde:NAD+ oxidoreductase (rxn03354_c0), EC 1.2.1.3, 1.1.1.70
   H2O + NAD + 5-Hydroxyindoleacetaldehyde <=> 2 H+ + NADH + 5-Hydroxyindoleacetate  (cytosol)
   Genes: MAHDIM_12250

24. 4-[(1R)-1-Hydroxy-2-(methylamino)ethyl]-1,2-benzenediol:oxygen oxidoreductase(deaminating)(flavin-containing) (rxn02087_c0), EC 1.4.3.4, 1.4.3.9
   H2O + O2 + L-Adrenaline => H2O2 + Methanamine + 3,4-Dihydroxymandelaldehyde  (cytosol)
   Genes: MAHDIM_01715

25. 2-Propyn-1-al:NAD+ oxidoreductase (rxn02106_c0), EC 1.2.1.3, 1.1.1.70
   H2O + NAD + 2-Propyn-1-al <=> 2 H+ + NADH + Propynoate  (cytosol)
   Genes: MAHDIM_12250

26. D-Glucuronolactone:NAD+ oxidoreductase (rxn02122_c0), EC 1.2.1.3, 1.1.1.70
   2 H2O + NAD + Glucurone => 3 H+ + NADH + D-Glucarate  (cytosol)
   Genes: MAHDIM_12250

27. 4-Trimethylammoniobutanal:NAD+ 1-oxidoreductase (rxn02350_c0), EC 1.2.1.3, 1.1.1.70
   H2O + NAD + 4-Trimethylammoniobutanal <=> 2 H+ + NADH + gamma-butyrobetaine  (cytosol)
   Genes: MAHDIM_12250

28. (S)-Methylmalonate semialdehyde:NAD+ oxidoreductase (rxn02729_c0), EC 1.2.1.3, 1.1.1.70
   H2O + NAD + 3-Oxo-2-methylpropanoate <=> 2 H+ + NADH + Methylmalonate  (cytosol)
   Genes: MAHDIM_12250

29. N-Acetylputrescine:oxygen oxidoreductase(deaminating)(flavin-containing) (rxn02826_c0), EC 1.4.3.4, 1.4.3.9
   H2O + O2 + N-Acetylputrescine => NH3 + H2O2 + N4-Acetylaminobutanal  (cytosol)
   Genes: MAHDIM_01715

30. N4-Acetylaminobutanal:NAD+ oxidoreductase (rxn03423_c0), EC 1.2.1.3, 1.1.1.70
   H2O + NAD + N4-Acetylaminobutanal <=> 2 H+ + NADH + 4-Acetamidobutanoate  (cytosol)
   Genes: MAHDIM_12250

31. Imidazole acetaldehyde:NAD+ oxidoreductase (rxn02853_c0), EC 1.2.1.3, 1.1.1.70
   H2O + NAD + Imidazole acetaldehyde <=> 2 H+ + NADH + 4-Imidazoleacetate  (cytosol)
   Genes: MAHDIM_12250

32. 4-(2-Aminoethyl)-1,2-benzenediol:oxygen oxidoreductase(deaminating)(flavin-containing) (rxn02993_c0), EC 1.4.3.4, 1.4.3.9
   H2O + O2 + Dopamine => NH3 + H2O2 + Protocatechuatealdehyde  (cytosol)
   Genes: MAHDIM_01715

33. 3,4-Dihydroxyphenylacetaldehyde:NAD+ oxidoreductase (rxn02364_c0), EC 1.2.1.3, 1.1.1.70
   H2O + NAD + Protocatechuatealdehyde <=> 2 H+ + NADH + Homoprotocatechuate  (cytosol)
   Genes: MAHDIM_12250

34. N-Methylhistamine:oxygen oxidoreductase (deaminating) (copper-containing) (rxn03195_c0), EC 1.4.3.4, 1.4.3.9
   H2O + O2 + 3-Methylhistamine => NH3 + H2O2 + Methylimidazoleacetaldehyde  (cytosol)
   Genes: MAHDIM_01715

35. rxn03282 (rxn03282_c0), EC 1.1.1.1
   NAD + 5beta-Cholestane-3alpha,7alpha,26-triol <=> H+ + NADH + 3alpha,7alpha-Dihydroxy-5beta-cholestan-26-al  (cytosol)
   Genes: MAHDIM_12250

36. 3alpha,7alpha-Dihydroxy-5beta-cholestan-26-al:NAD+ oxidoreductase (rxn03106_c0), EC 1.2.1.3, 1.1.1.70
   H2O + NAD + 3alpha,7alpha-Dihydroxy-5beta-cholestan-26-al <=> 2 H+ + NADH + 3alpha,7alpha-Dihydroxy-5beta-cholestanate  (cytosol)
   Genes: MAHDIM_12250

37. 3-Methoxytyramine:oxygen oxidoreductase (deaminating) (copper-containing) (rxn03342_c0), EC 1.4.3.4, 1.4.3.9
   H2O + O2 + 3-Methoxytyramine => NH3 + H2O2 + 3-Methoxy-4-hydroxyphenylacetaldehyde  (cytosol)
   Genes: MAHDIM_01715

38. L-Normetanephrine:oxygen oxidoreductase (deaminating) (copper-containing) (rxn03345_c0), EC 1.4.3.4, 1.4.3.9
   H2O + O2 + L-Normetanephrine => NH3 + H2O2 + 3-Methoxy-4-hydroxyphenylglycolaldehyde  (cytosol)
   Genes: MAHDIM_01715

39. 3-Methoxy-4-hydroxyphenylglycolaldehyde:NAD+ oxidoreductase (rxn03343_c0), EC 1.2.1.3, 1.1.1.70
   H2O + NAD + 3-Methoxy-4-hydroxyphenylglycolaldehyde <=> 2 H+ + NADH + Vanillylmandelic acid  (cytosol)
   Genes: MAHDIM_12250

40. L-Metanephrine:oxygen oxidoreductase (deaminating) (flavin-containing) (rxn03346_c0), EC 1.4.3.4, 1.4.3.9
   H2O + O2 + L-Metanephrine => H2O2 + Methanamine + 3-Methoxy-4-hydroxyphenylglycolaldehyde  (cytosol)
   Genes: MAHDIM_01715

41. 3-Hydroxykynurenamine:oxygen oxidoreductase(deaminating)(flavin-containing) (rxn03358_c0), EC 1.4.3.4, 1.4.3.9
   O2 + 3-Hydroxykynurenamine => NH3 + H2O2 + Quinoline-4,8-diol  (cytosol)
   Genes: MAHDIM_01715

42. 5-Hydroxykynurenamine:oxygen oxidoreductase(deaminating)(flavin-containing) (rxn03359_c0), EC 1.4.3.4, 1.4.3.9
   O2 + 5-Hydroxykynurenamine => NH3 + H2O2 + Quinoline-4,6-diol  (cytosol)
   Genes: MAHDIM_01715

43. Chloroacetaldehyde:NAD+ oxidoreductase (rxn03598_c0), EC 1.2.1.3, 1.1.1.70
   H2O + NAD + 2-Chloroethanal <=> 2 H+ + NADH + Chloroacetic acid  (cytosol)
   Genes: MAHDIM_12250

44. 3-Methylbutanol:NAD(P) oxidoreductase (rxn03955_c0), EC 1.1.1.1
   NAD + Isoamyl alcohol <=> H+ + NADH + 3-Methylbutanal  (cytosol)
   Genes: MAHDIM_12250

45. Aldehyde:NAD+ oxidoreductase (rxn04234_c0), EC 1.2.1.3, 1.1.1.70
   H2O + NAD + Perillaldehyde <=> 2 H+ + NADH + Perillic acid  (cytosol)
   Genes: MAHDIM_12250

46. 1-hydroxymethylnaphthalene:NAD+ oxidoreductase (rxn04726_c0), EC 1.1.1.1
   NAD + 1-Naphthalenemethanol <=> H+ + NADH + 1-Naphthaldehyde  (cytosol)
   Genes: MAHDIM_12250

47. (2-naphthyl)methanol:NAD+ oxidoreductase (rxn04736_c0), EC 1.1.1.1
   NAD + (2-Naphthyl)methanol <=> H+ + NADH + 2-Naphthaldehyde  (cytosol)
   Genes: MAHDIM_12250

48. Trichloroethanol:NAD+ oxidoreductase (rxn04908_c0), EC 1.1.1.1
   H+ + NADH + Chloral hydrate => H2O + NAD + Trichloroethanol  (cytosol)
   Genes: MAHDIM_12250

49. 1-octanal dehydrogenase (NAD+) (rxn09975_c0), EC 1.2.1.3, 1.1.1.70
   H2O + NAD + octanal <=> 2 H+ + NADH + octanoate  (cytosol)
   Genes: MAHDIM_12250

50. fatty aldehyde dehydrogenase (rxn19124_c0), EC 1.2.1.3, 1.1.1.70
   H2O + NAD + 1-Octanal <=> 2 H+ + NADH + octanoate  (cytosol)
   Genes: MAHDIM_12250

51. alcophosphamide:NAD+ oxidoreductase (rxn11809_c0), EC 1.1.1.1
   H+ + NADH + Aldophosphamide <=> NAD + Alcophosphamide  (cytosol)
   Genes: MAHDIM_12250

52. 2-phenyl-1,3-propanediol monocarbamate:NAD+ oxidoreductase (rxn11834_c0), EC 1.1.1.1
   NAD + 2-Phenyl-1,3-propanediol monocarbamate <=> H+ + NADH + 3-Carbamoyl-2-phenylpropionaldehyde  (cytosol)
   Genes: MAHDIM_12250

53. 4-hydroxy-5-phenyltetrahydro-1,3-oxazin-2-one:NAD+ oxidoreductase (rxn11838_c0), EC 1.1.1.1
   NAD + 4-Hydroxy-5-phenyltetrahydro-1,3-oxazin-2-one <=> H+ + NADH + 5-Phenyl-1,3-oxazinane-2,4-dione  (cytosol)
   Genes: MAHDIM_12250

54. didemethylcitalopram:oxygen oxidoreductase(deaminating)(flavin-containing) (rxn11875_c0), EC 1.4.3.4, 1.4.3.9
   H2O + O2 + Didemethylcitalopram => NH3 + H2O2 + Citalopram aldehyde  (cytosol)
   Genes: MAHDIM_01715

55. Citalopram:oxygen oxidoreductase(deaminating)(flavin-containing) (rxn12038_c0), EC 1.4.3.4, 1.4.3.9
   H2O + O2 + Citalopram => H2O2 + Citalopram aldehyde + (CH3)2NH  (cytosol)
   Genes: MAHDIM_01715

56. Demethylcitalopram:oxygen oxidoreductase(deaminating)(flavin-containing) (rxn12039_c0), EC 1.4.3.4, 1.4.3.9
   H2O + O2 + Demethylcitalopram => H2O2 + Methanamine + Citalopram aldehyde  (cytosol)
   Genes: MAHDIM_01715

57. trans-3-Chloro-2-propene-1-ol:NAD+ oxidoreductase (rxn14054_c0), EC 1.1.1.1
   NAD + trans-3-Chloro-2-propene-1-ol <=> H+ + NADH + 3-Chloroallyl aldehyde  (cytosol)
   Genes: MAHDIM_12250

58. cis-3-Chloro-2-propene-1-ol:NAD+ oxidoreductase (rxn14089_c0), EC 1.1.1.1
   NAD + cis-3-Chloro-2-propene-1-ol <=> H+ + NADH + cis-3-Chloroallyl aldehyde  (cytosol)
   Genes: MAHDIM_12250

59. 3-Butyn-1-al:NAD+ oxidoreductase (rxn33160_c0), EC 1.2.1.3, 1.1.1.70
   H2O + NAD + 3-Butyn-1-al <=> 2 H+ + NADH + 3-Butynoate  (cytosol)
   Genes: MAHDIM_12250

Genes: MAHDIM_12250, MAHDIM_01965, MAHDIM_02315, MAHDIM_10890, MAHDIM_00735, MAHDIM_01715